One subsystem of EMBL GEMs Brevundimonas subvibrioides ATCC 15264, a genome-scale metabolic model of Brevundimonas subvibrioides ATCC 15264: 13 reactions and 8 genes.
The model file names no subsystems; reactions are grouped by the subsystem or pathway that their identifiers have in BiGG, VMH, KEGG or MetaCyc, so a group may be only a fragment of its pathway.

1. N-Acetylneuraminate pyruvate-lyase, EC 2.5.1.56
   N-Acetyl-D-mannosamine + H2O + Phosphoenolpyruvate -> N-Acetylneuraminate + Phosphate  (cytosol)
   Genes: WP_013267925.1

2. Murein D,D-carboxypeptidase (murein5p3p) (periplasm), EC 3.4.16.4
   H2O + Two linked disacharide pentapeptide and tripeptide murein units (uncrosslinked, middle of chain) -> D-Alanine + Two linked disacharide tetrapeptide and tripeptide murein units (uncrosslinked, middle of chain)  (periplasm)
   Genes: WP_013268875.1 or WP_013269914.1

3. Murein L,D-carboxypeptidase (murein4p3p) (periplasm), EC 3.4.17.13
   H2O + Two linked disacharide tetrapeptide and tripeptide murein units (uncrosslinked, middle of chain) -> D-Alanine + Two linked disacharide tripeptide murein units (uncrosslinked, middle of chain)  (periplasm)

4. Murein polymerizing transglycosylase
   2 Undecaprenyl-diphospho-N-acetylmuramoyl-(N-acetylglucosamine)-L-ala-D-glu-meso-2,6-diaminopimeloyl-D-ala-D-ala [cytosol] -> 2 H+ [cytosol] + 2 Undecaprenyl diphosphate [cytosol] + Two linked disacharide pentapeptide murein units (uncrosslinked, middle of chain) [periplasm]
   Genes: WP_013267978.1 or WP_013269602.1 or WP_013270190.1

5. Murein crosslinking transpeptidase 1A:(A2pm->D-ala) (periplasm)
   Two linked disacharide pentapeptide murein units (uncrosslinked, middle of chain) -> D-Alanine + Two disacharide linked murein units, pentapeptide crosslinked tetrapeptide (A2pm->D-ala) (middle of chain)  (periplasm)
   Genes: WP_013269707.1 or WP_013270190.1

6. Murein D,D-carboxypeptidase (murein5px4p) (periplasm), EC 3.4.16.4
   H2O + Two disacharide linked murein units, pentapeptide crosslinked tetrapeptide (A2pm->D-ala) (middle of chain) -> D-Alanine + Two disacharide linked murein units, tetrapeptide corsslinked tetrapeptide (A2pm->D-ala) (middle of chain)  (periplasm)
   Genes: WP_013268875.1 or WP_013269914.1

7. Murein crosslinking transpeptidase 1B:(A2pm->A2pm) (periplasm)
   Two linked disacharide pentapeptide murein units (uncrosslinked, middle of chain) -> D-Alanyl-D-alanine + Two disacharide linked murein units, pentapeptide corsslinked tripeptide (A2pm->A2pm) (middle of chain)  (periplasm)
   Genes: WP_013269707.1

8. Murein D,D-carboxypeptidase (murein5p5p) (periplasm), EC 3.4.16.4
   H2O + Two linked disacharide pentapeptide murein units (uncrosslinked, middle of chain) -> D-Alanine + Two linked disacharide pentapeptide and tetrapeptide murein units (uncrosslinked, middle of chain)  (periplasm)
   Genes: WP_013268875.1 or WP_013269914.1

9. Murein D,D-carboxypeptidase (murein5p4p) (periplasm), EC 3.4.16.4
   H2O + Two linked disacharide pentapeptide and tetrapeptide murein units (uncrosslinked, middle of chain) -> D-Alanine + Two linked disacharide tetrapeptide murein units (uncrosslinked, middle of chain)  (periplasm)
   Genes: WP_013268875.1 or WP_013269914.1

10. Murein L,D-carboxypeptidase (murein4p4p) (periplasm), EC 3.4.17.13
   H2O + Two linked disacharide tetrapeptide murein units (uncrosslinked, middle of chain) -> D-Alanine + Two linked disacharide tetrapeptide and tripeptide murein units (uncrosslinked, middle of chain)  (periplasm)

11. Murein polymerizing transglycosylase 2 (three linked units)
   Undecaprenyl-diphospho-N-acetylmuramoyl-(N-acetylglucosamine)-L-ala-D-glu-meso-2,6-diaminopimeloyl-D-ala-D-ala [cytosol] + Two linked disacharide pentapeptide murein units (uncrosslinked, middle of chain) [periplasm] -> H+ [cytosol] + Undecaprenyl diphosphate [cytosol] + Three linked disacharide pentapeptide murein units (uncrosslinked, middle of chain) [periplasm]
   Genes: WP_013268439.1

12. Murein crosslinking transpeptidase 1A:(A2pm->D-ala) (periplasm)
   Three linked disacharide pentapeptide murein units (uncrosslinked, middle of chain) -> 2 D-Alanine + Three disacharide linked murein units (pentapeptide crosslinked tetrapeptide (A2pm->D-ala) tetrapeptide corsslinked tetrapeptide (A2pm->D-ala)) (middle of chain)  (periplasm)
   Genes: WP_013269707.1 or WP_013270190.1

13. Murein D,D-carboxypeptidase (murein5px4px4p) (periplasm), EC 3.4.16.4
   H2O + Three disacharide linked murein units (pentapeptide crosslinked tetrapeptide (A2pm->D-ala) tetrapeptide corsslinked tetrapeptide (A2pm->D-ala)) (middle of chain) -> D-Alanine + Three disacharide linked murein units (tetrapeptide crosslinked tetrapeptide (A2pm->D-ala) & tetrapeptide corsslinked tetrapeptide (A2pm->D-ala)) (middle of chain)  (periplasm)
   Genes: WP_013268875.1 or WP_013269914.1

Subsystem: Murein Biosynthesis